One subsystem of AGORA2 Helicobacter pylori Hp P 11b, a genome-scale metabolic model of Helicobacter pylori Hp P 11b, version 2.01: 25 reactions and 21 genes.
Reactions are grouped by the subsystem they have in other AGORA2 strains.

- chorismate + L-glutamine → 4-amino-4-deoxychorismate + L-glutamate in the cytoplasm. 4-amino-4-deoxychorismate synthase (EC 2.6.1.85), encoded by 992106.3.1653_21.peg or 992106.3.406_22.peg. MetaNetX MNXR30623.
- 4-amino-4-deoxychorismate → 4-Aminobenzoate + H+ + Pyruvate in the cytoplasm. 4-aminobenzoate synthase (EC 4.1.3.38), encoded by 992106.3.406_22.peg. MetaNetX MNXR467.
- 2-Amino-4-hydroxy-6-hydroxymethyl-7,8-dihydropteridine + 4-Aminobenzoate → Dihydropteroate + H2O in the cytoplasm. dihydropteroate synthase (EC 2.5.1.15), encoded by AYS50_RS06665 or WP_000636078.1 or WP_000570910.1. MetaNetX MNXR1587.
- ATP + Dihydropteroate + L-glutamate → ADP + 7,8-Dihydrofolate + H+ + phosphate in the cytoplasm. dihydrofolate synthase (EC 6.3.2.12), encoded by 992106.3.34_11_19.peg. MetaNetX MNXR32670.
- 7,8-Dihydrofolate + NADP+ ⇌ Folate + NADPH in the cytoplasm. dihydrofolate reductase (EC 1.5.1.3), encoded by AYS50_RS06665. MetaNetX MNXR2269.
- 7,8-Dihydrofolate + H+ + NADPH ⇌ NADP+ + 5,6,7,8-Tetrahydrofolate in the cytoplasm. Dihydrofolate Reductase (EC 1.5.1.3), encoded by 992106.3.1374_13.peg. Rhea 15012; KEGG R00939; MetaNetX MNXR97401.
- 5-formyltetrahydrofolate(2-) + L-glutamate ⇌ H+ + N-Formyl-L-glutamate + 5,6,7,8-Tetrahydrofolate in the cytoplasm. 5-Formyltetrahydrofolate:L-glutamate N-formiminotransferase, encoded by WP_001223527.1 or AYS50_RS06200.
- ATP + L-glutamate + 5,6,7,8-Tetrahydrofolate → ADP + H+ + phosphate + Tetrahydrofolyl-[Glu](2) in the cytoplasm. TetrahydrofolateL-glutamate gamma-ligase (ADP-forming) (EC 6.3.2.17), encoded by 992106.3.34_11_19.peg. MetaNetX MNXR82872.
- 5-Formiminotetrahydrofolate + L-glutamate ⇌ N-Formimidoyl-L-glutamate + H+ + 5,6,7,8-Tetrahydrofolate in the cytoplasm. Glutamate formiminotransferase (EC 2.1.2.5) @ Glutamate formyltransferase, encoded by WP_001223527.1 or AYS50_RS06200. MetaNetX MNXR32839.
- 2-Amino-4-hydroxy-6-hydroxymethyl-7,8-dihydropteridine diphosphate + 4-Aminobenzoate → Dihydropteroate + Diphosphate in the cytoplasm. dihydropteroate synthase (EC 2.5.1.15), encoded by 992106.3.1374_13.peg. MetaNetX MNXR69004.
- 10-Formyltetrahydrofolate + ATP + 4 L-glutamate → 10-formyltetrahydrofolate-[Glu](5) + ADP + 3 H2O + H+ + phosphate in the cytoplasm. Folylpolyglutamate Synthetase (10Fthf) (EC 6.3.2.17), encoded by AYS50_RS00160 and (AYS50_RS00160 or WP_000797936.1). MetaNetX MNXR81305.
- meso-2,6-Diaminoheptanedioate + H2O + NADP+ ⇌ H+ + L-2-Amino-6-oxopimelate + NADPH + Ammonium in the cytoplasm. Meso-diaminopimelate D-dehydrogenase (EC 1.4.1.16), encoded by 992106.3.403.peg. MetaNetX MNXR93769.
- 7,8-dihydroneopterin 3-triphosphate(4-) + H2O → Dihydroneopterin monophosphate + H+ + Diphosphate in the cytoplasm. Dihydroneopterin triphosphate pyrophosphatase (EC 3.6.1.-), no gene assigned. MetaNetX MNXR1717.
- Dihydroneopterin monophosphate + H2O → Dihydroneopterin + phosphate in the cytoplasm. Dihydroneopterin monophosphate dephosphorylase (EC 3.6.1.-), no gene assigned. MetaNetX MNXR1716.
- Dihydroneopterin → 2-Amino-4-hydroxy-6-hydroxymethyl-7,8-dihydropteridine + glycolaldehyde in the cytoplasm. dihydroneopterin aldolase (EC 4.1.2.25), encoded by 992106.3.1000_7.peg or 992106.3.1507_7.peg. MetaNetX MNXR1567.
- 2-Amino-4-hydroxy-6-hydroxymethyl-7,8-dihydropteridine + ATP → 2-Amino-4-hydroxy-6-hydroxymethyl-7,8-dihydropteridine diphosphate + AMP + H+ in the cytoplasm. 2-amino-4-hydroxy-6-hydroxymethyldihydropteridine diphosphokinase (EC 2.7.6.3), encoded by 992106.3.519.peg. MetaNetX MNXR55638.
- 5-formyltetrahydrofolate(2-) + ATP → ADP + 5,10-Methenyltetrahydrofolate + phosphate in the cytoplasm. 5-Formethyltetrahydrofolate Cyclo-Ligase (EC 6.3.3.2), encoded by WP_000816534.1 or AYS50_RS04645. Rhea 10491; KEGG R02301; MetaNetX MNXR99668.
- H2O + 5,10-Methenyltetrahydrofolate ⇌ 10-Formyltetrahydrofolate + H+ in the cytoplasm. Methenyltetrahydrofolate Cyclohydrolase (EC 3.5.4.9), encoded by AYS50_RS03245 and AYS50_RS03245. Rhea 23703; KEGG R01655; MetaNetX MNXR101748.
- 10-Formyltetrahydrofolate + H2O → Formate + H+ + 5,6,7,8-Tetrahydrofolate in the cytoplasm. formyltetrahydrofolate deformylase (EC 3.5.1.10), encoded by WP_001909123.1 or AYS50_RS06875. MetaNetX MNXR2317.
- 5,10-Methylenetetrahydrofolate + NADP+ ⇌ 5,10-Methenyltetrahydrofolate + NADPH in the cytoplasm. Methylenetetrahydrofolate Dehydrogenase (NADP) (EC 1.5.1.5), encoded by AYS50_RS03245 and AYS50_RS03245. Rhea 22815; KEGG R01220; MetaNetX MNXR101749.
- GTP + H2O → Formamidopyrimidine nucleoside triphosphate in the cytoplasm. GTP 7, 8-8, 9-Dihydrolase (EC 3.5.4.16), encoded by AYS50_RS05455. MetaNetX MNXR2834.
- Formamidopyrimidine nucleoside triphosphate + H2O → 2,5-Diaminopyrimidine nucleoside triphosphate + Formate + H+ in the cytoplasm. Formamidopyrimidine Nucleoside Triphosphate 7, 8-8, 9-Dihydrolase (EC 3.5.4.16), encoded by AYS50_RS05455. MetaNetX MNXR85297.
- 2,5-Diaminopyrimidine nucleoside triphosphate → 2,5-Diamino-6-(5-triphosphoryl-3,4-trihydroxy-2-oxopentyl)- amino-4-oxopyrimidine in the cytoplasm. GTP 7, 8-8, 9-Dihydrolase (EC 3.5.4.16), encoded by AYS50_RS05455. MetaNetX MNXR74388.
- 7,8-dihydroneopterin 3-triphosphate(4-) + H2O → 2,5-Diamino-6-(5-triphosphoryl-3,4-trihydroxy-2-oxopentyl)- amino-4-oxopyrimidine in the cytoplasm. 2-Amino-4-Hydroxy-6- (Erythro-1, 2, 3-Trihydroxypropyl) Dihydropteridine Triphosphate 7, 8-8, 9-Dihydrolase (EC 3.5.4.16), encoded by AYS50_RS05455. MetaNetX MNXR74304.
- 5-Methyltetrahydrofolate + NAD+ ⇌ 2 H+ + 5,10-Methylenetetrahydrofolate + NADH in the cytoplasm. 5-Methyltetrahydrofolate:NAD+ Oxidoreductase / Ec:1.5.1.20, no gene assigned. MetaNetX MNXR3644.

Genes: WP_001223527.1, AYS50_RS06200, 992106.3.406_22.peg, 992106.3.1653_21.peg, 992106.3.403.peg, AYS50_RS06665, 992106.3.1374_13.peg, 992106.3.34_11_19.peg, 992106.3.1000_7.peg, 992106.3.1507_7.peg, WP_000636078.1, WP_000570910.1, AYS50_RS00160, WP_000797936.1, WP_000816534.1, AYS50_RS04645, WP_001909123.1, AYS50_RS06875, 992106.3.519.peg, AYS50_RS03245, AYS50_RS05455

Subsystem: Folate metabolism